LF_bin_15_pep (JianfengLiu1/Biohydrogen_GEMs_iMeta): Anaplerotic Reactions
Organism: an organism or community that the file does not name
4 reactions and 3 genes.
The model file names no subsystems; reactions are grouped by the subsystem or pathway that their identifiers have in BiGG, VMH, KEGG or MetaCyc, so a group may be only a fragment of its pathway.

reaction | equation | compartment | EC | gene rule | PMID
ME2: Malic enzyme (NADP) | L-Malate + NADP+ -> CO2 + NADPH + Pyruvate | cytosol | 1.1.1.40 | LF_bin_15_GM002079 | -
PPA: Inorganic diphosphatase | H2O + Diphosphate -> H+ + 2 Phosphate | cytosol | 3.6.1.1 | LF_bin_15_GM000745 | -
PPA2: Inorganic triphosphatase | H2O + Inorganic triphosphate -> H+ + Phosphate + Diphosphate | cytosol | 3.6.1.25 | LF_bin_15_GM000745 | -
PPCK: Phosphoenolpyruvate carboxykinase | ATP + Oxaloacetate -> ADP + CO2 + Phosphoenolpyruvate | cytosol | 4.1.1.49 | LF_bin_15_GM001549 | -